One subsystem of metaCyc (sthiele/pyasp), a genome-scale metabolic model of an organism or community that the file does not name: 5 reactions.
The model file names no subsystems; reactions are grouped by the subsystem or pathway that their identifiers have in BiGG, VMH, KEGG or MetaCyc, so a group may be only a fragment of its pathway.

1. RXN-10989
   2,3-dihydroxybenzoate-VibB: C7H5O3a VibB aryl-carrier proteinS + L-threonine: C4H9NO3 + a NRPS VibF: ⇌ dihydroxyphenyl-5-methyloxazoline-VibF: C11H10NO4a NRPS VibFS + a VibB aryl-carrier protein: + 2 H2O: H2O  (CCO-CYTOSOL)

2. RXN-10992
   norspermidine-2,3-dihydroxybenzoate: C13H21N3O3 + dihydroxyphenyl-5-methyloxazoline-VibF: C11H10NO4a NRPS VibFS ⇌ dihydroxyphenyl-5-methyloxazoline-norspermidine-2,3-dihydroxybenzoate: C24H30N4O7 + a NRPS VibF:  (CCO-CYTOSOL)

3. RXN-10993
   dihydroxyphenyl-5-methyloxazoline-norspermidine-2,3-dihydroxybenzoate: C24H30N4O7 + dihydroxyphenyl-5-methyloxazoline-VibF: C11H10NO4a NRPS VibFS ⇌ vibriobactin: C35H39N5O11 + a NRPS VibF:  (CCO-CYTOSOL)

4. RXN-10990
   2,3-dihydroxybenzoate-VibB: C7H5O3a VibB aryl-carrier proteinS + norspermidine: C6H20N3 ⇌ norspermidine-2,3-dihydroxybenzoate: C13H21N3O3 + H2O: H2O + a VibB aryl-carrier protein:  (CCO-CYTOSOL)

5. RXN-10991
   2,3-dihydroxybenzoyl-AMP: C17H17N5O10P + a VibB aryl-carrier protein: ⇌ 2,3-dihydroxybenzoate-VibB: C7H5O3a VibB aryl-carrier proteinS + AMP: C10H12N5O7P  (CCO-CYTOSOL)

Subsystem: vibriobactin biosynthesis